Transport [c, er] in Saccharomyces cerevisiae S288C
Subsystem of The Consensus Genome-Scale Metabolic Model of Yeast (hongzhonglu/digital_cell_course), a genome-scale metabolic model of Saccharomyces cerevisiae S288C. It holds 28 reactions and 4 genes.

1. 1D-myo-inositol 1-phosphate transport
   1D-myo-inositol 1-phosphate [endoplasmic reticulum] <-> 1D-myo-inositol 1-phosphate [cytoplasm]

2. ADP transport
   ADP [cytoplasm] <-> ADP [endoplasmic reticulum]

3. ATP transport
   ATP [cytoplasm] <-> ATP [endoplasmic reticulum]

4. CO2 transport
   CO2 [cytoplasm] <-> CO2 [endoplasmic reticulum]

5. coenzyme A transport
   CoA [cytoplasm] <-> CoA [endoplasmic reticulum]

6. dolichol phosphate transport
   dolichyl phosphate [cytoplasm] <-> dolichyl phosphate [endoplasmic reticulum]

7. ergosta-5,6,22,24,(28)-tetraen-3beta-ol transport
   ergosta-5,7,22,24(28)-tetraen-3beta-ol [cytoplasm] <-> ergosta-5,7,22,24(28)-tetraen-3beta-ol [endoplasmic reticulum]

8. ergosterol transport
   ergosterol [endoplasmic reticulum] <-> ergosterol [cytoplasm]

9. H+ diffusion
   H+ [cytoplasm] <-> H+ [endoplasmic reticulum]

10. hexacosanoyl-CoA transport
   hexacosanoyl-CoA [cytoplasm] <-> hexacosanoyl-CoA [endoplasmic reticulum]

11. mannan transport
   mannan [cytoplasm] <-> mannan [endoplasmic reticulum]

12. NADP(+) transport
   NADP(+) [cytoplasm] <-> NADP(+) [endoplasmic reticulum]

13. NADPH transport
   NADPH [cytoplasm] <-> NADPH [endoplasmic reticulum]

14. O2 transport
   oxygen [cytoplasm] <-> oxygen [endoplasmic reticulum]

15. palmitoyl-CoA transport
   palmitoyl-CoA [cytoplasm] <-> palmitoyl-CoA [endoplasmic reticulum]

16. squalene transport
   squalene [cytoplasm] <-> squalene [endoplasmic reticulum]

17. squalene-2,3-epoxide transport
   (S)-2,3-epoxysqualene [endoplasmic reticulum] <-> (S)-2,3-epoxysqualene [cytoplasm]

18. tetracosanoyl-CoA transport
   tetracosanoyl-CoA [cytoplasm] <-> tetracosanoyl-CoA [endoplasmic reticulum]

19. water diffusion
   H2O [cytoplasm] <-> H2O [endoplasmic reticulum]
   Genes: AQY2 [YLL052C] or AQY1 [YPR192W]

20. long-chain base transport
   long-chain base backbone [endoplasmic reticulum] -> long-chain base backbone [cytoplasm]
   Note: pseudo-reaction part of the SLIMEr formalism (PR #112); units in mg/gDWh

21. long-chain base phosphate transport
   long-chain base phosphate backbone [endoplasmic reticulum] -> long-chain base phosphate backbone [cytoplasm]
   Note: pseudo-reaction part of the SLIMEr formalism (PR #112); units in mg/gDWh

22. Manganese-transporting ATPase 1 (EC 3.6.3.-)
   ATP [cytoplasm] + H2O [cytoplasm] + Mn(2+) [cytoplasm] <-> ADP [cytoplasm] + H+ [cytoplasm] + phosphate [cytoplasm] + Mn(2+) [endoplasmic reticulum]
   Genes: SPF1 [YEL031W]
   Note: added after new annotation (PR #142)

23. Zinc transporter YKE4
   Zn(2+) [cytoplasm] <-> Zn(2+) [endoplasmic reticulum]
   Genes: YKE4 [YIL023C]
   Note: added after new annotation (PR #142)

24. acetate transport
   acetate [cytoplasm] <-> acetate [endoplasmic reticulum]
   Note: added after Gapfilling (PR #185); rhea:27814; unknown transporter

25. O-phosphoethanolamine transport
   H+ [cytoplasm] + O-phosphoethanolamine [cytoplasm] <-> H+ [endoplasmic reticulum] + O-phosphoethanolamine [endoplasmic reticulum]
   Note: added after Gapfilling (PR #185); seed:rxn05716; unknown transporter

26. UMP transport
   UMP [cytoplasm] <-> UMP [endoplasmic reticulum]
   Note: added after Gapfilling (PR #185); rhea:27926; unknown transporter

27. glutathione transport
   glutathione [cytoplasm] <-> glutathione [endoplasmic reticulum]
   Note: added after Gapfilling (PR #185); seed:rxn08677; unknown transporter

28. UDP-D-glucose transport
   UDP-D-glucose [cytoplasm] <-> UDP-D-glucose [endoplasmic reticulum]
   Note: added after Gapfilling (PR #185); seed:rxn09353; unknown transporter

Genes: AQY2, AQY1, SPF1, YKE4